A KEGG organism pathway
Organism: Azospirillum sp. TSH100 (Prokaryotes > Bacteria > Alphaproteobacteria > Azospirillum)
Genes are placed on KEGG's reference pathway by orthology. The organism may not use every step.

## Reaction sequence 1
1) IMP => Xanthosine 5'-phosphate. IMP + NAD+ + H2O <=> Xanthosine 5'-phosphate + NADH + H+ (R01130, EC 1.1.1.205). Catalysed by IMP dehydrogenase: guaB (E6C72_00420).
2) Xanthosine 5'-phosphate => GMP. ATP + Xanthosine 5'-phosphate + Ammonia <=> AMP + Diphosphate + GMP (R01230, EC 6.3.5.2). Catalysed by GMP synthase (glutamine-hydrolysing): guaA (E6C72_09055). Alternatively: ATP + Xanthosine 5'-phosphate + L-Glutamine + H2O <=> AMP + Diphosphate + GMP + L-Glutamate (R01231, EC 6.3.5.2). Catalysed by GMP synthase (glutamine-hydrolysing): guaA.
3) GMP <=> GDP. ATP + GMP <=> ADP + GDP (R00332, EC 2.7.4.8). Catalysed by guanylate kinase: E6C72_11345.
4) GDP <=> GTP. ATP + GDP <=> ADP + GTP (R00330, EC 2.7.4.6). Catalysed by nucleoside-diphosphate kinase: E6C72_12095.

## Reaction sequence 2
1) UMP <=> UDP. ATP + UMP <=> ADP + UDP (R00158, EC 2.7.4.22). Catalysed by uridylate kinase: E6C72_11305.
2) UDP <=> UTP. ATP + UDP <=> ADP + UTP (R00156, EC 2.7.4.6). Catalysed by nucleoside-diphosphate kinase: E6C72_12095.
3) UTP => CTP. ATP + UTP + Ammonia <=> ADP + Orthophosphate + CTP (R00571, EC 6.3.4.2). Catalysed by CTP synthase: E6C72_10075. Alternatively: ATP + UTP + L-Glutamine + H2O <=> ADP + Orthophosphate + CTP + L-Glutamate (R00573, EC 6.3.4.2). Catalysed by CTP synthase: E6C72_10075.
4) CTP <=> CDP. ATP + CDP <=> ADP + CTP (R00570, EC 2.7.4.6). Catalysed by nucleoside-diphosphate kinase: E6C72_12095.

## Reaction sequence 3 (genes listed for only part of it)
1) AMP => IMP. Reaction R00181. No gene is listed for this step.
2) IMP => Inosine. IMP + H2O <=> Inosine + Orthophosphate (R01126, EC 3.1.3.5). Catalysed by 5'/3'-nucleotidase: surE (E6C72_10425); 5'-nucleotidase / UDP-sugar diphosphatase: E6C72_20760.
3) From the substrate of step 1: AMP => Adenosine. AMP + H2O <=> Adenosine + Orthophosphate (R00183, EC 3.1.3.5). Catalysed by 5'/3'-nucleotidase: surE; 5'-nucleotidase / UDP-sugar diphosphatase: E6C72_20760.
4) Adenosine => Inosine. Adenosine + H2O <=> Inosine + Ammonia (R01560, EC 3.5.4.4). Catalysed by adenosine deaminase: E6C72_05375; purine-nucleoside/S-methyl-5'-thioadenosine phosphorylase / adenosine deaminase: pgeF (E6C72_01065).
5) Inosine <=> Hypoxanthine. Inosine + Orthophosphate <=> Hypoxanthine + alpha-D-Ribose 1-phosphate (R01863, EC 2.4.2.1). Catalysed by purine-nucleoside phosphorylase: E6C72_17010; purine-nucleoside/S-methyl-5'-thioadenosine phosphorylase / adenosine deaminase: pgeF.
6) Hypoxanthine => Xanthine. Hypoxanthine + NAD+ + H2O <=> Xanthine + NADH + H+ (R01768, EC 1.17.1.4). Catalysed by xanthine dehydrogenase YagR molybdenum-binding subunit: E6C72_13285; xanthine dehydrogenase YagS FAD-binding subunit: E6C72_13290; xanthine dehydrogenase small subunit: xdhA (E6C72_18955); xanthine dehydrogenase large subunit: xdhB (E6C72_18950); xanthine dehydrogenase YagT iron-sulfur-binding subunit: E6C72_13295.
7) Xanthine => Urate. Xanthine + NAD+ + H2O <=> Urate + NADH + H+ (R02103, EC 1.17.1.4). Catalysed by xanthine dehydrogenase YagR molybdenum-binding subunit: E6C72_13285; xanthine dehydrogenase YagS FAD-binding subunit: E6C72_13290; xanthine dehydrogenase small subunit: xdhA; xanthine dehydrogenase large subunit: xdhB; xanthine dehydrogenase YagT iron-sulfur-binding subunit: E6C72_13295.

## Reaction sequence 4
1) IMP => N6-(1,2-Dicarboxyethyl)-AMP. GTP + IMP + L-Aspartate <=> GDP + Orthophosphate + N6-(1,2-Dicarboxyethyl)-AMP (R01135, EC 6.3.4.4). Catalysed by adenylosuccinate synthase: E6C72_20040.
2) N6-(1,2-Dicarboxyethyl)-AMP => AMP. N6-(1,2-Dicarboxyethyl)-AMP <=> Fumarate + AMP (R01083, EC 4.3.2.2). Catalysed by adenylosuccinate lyase: E6C72_07305.
3) AMP <=> ADP. ATP + AMP <=> 2 ADP (R00127, EC 2.7.4.3). Catalysed by adenylate kinase: E6C72_06975.
4) ADP <=> ATP. ATP + NDP <=> ADP + Nucleoside triphosphate (R00331, EC 2.7.4.6). Catalysed by nucleoside-diphosphate kinase: E6C72_12095.

## Reaction sequence 5
1) GMP => Guanosine. GMP + H2O <=> Guanosine + Orthophosphate (R01227, EC 3.1.3.5). Catalysed by 5'/3'-nucleotidase: surE; 5'-nucleotidase / UDP-sugar diphosphatase: E6C72_20760.
2) Guanosine <=> Guanine. Guanosine + Orthophosphate <=> Guanine + alpha-D-Ribose 1-phosphate (R02147, EC 2.4.2.1). Catalysed by purine-nucleoside phosphorylase: E6C72_17010; purine-nucleoside/S-methyl-5'-thioadenosine phosphorylase / adenosine deaminase: pgeF.
3) Guanine => Xanthine. Guanine + H2O <=> Xanthine + Ammonia (R01676, EC 3.5.4.3). Catalysed by guanine deaminase: guaD (E6C72_26760).
4) Xanthine => Urate. Reaction R02103 (E6C72_13285, E6C72_13290, xdhA, xdhB, E6C72_13295), as in step 7 of reaction sequence 3.

## Reaction sequence 6
1) ADP => dADP. dADP + Thioredoxin disulfide + H2O <=> Thioredoxin + ADP (R02017, EC 1.17.4.1). Catalysed by ribonucleoside-diphosphate reductase alpha chain: E6C72_03140.
2) dADP <=> dATP. ATP + dADP <=> ADP + dATP (R01137, EC 2.7.4.6). Catalysed by nucleoside-diphosphate kinase: E6C72_12095.
3) New starting compound: GDP => dGDP. dGDP + Thioredoxin disulfide + H2O <=> GDP + Thioredoxin (R02019, EC 1.17.4.1). Catalysed by ribonucleoside-diphosphate reductase alpha chain: E6C72_03140.
4) dGDP <=> dGTP. ATP + dGDP <=> ADP + dGTP (R01857, EC 2.7.4.6). Catalysed by nucleoside-diphosphate kinase: E6C72_12095.
5) New starting compound: CDP => dCDP. dCDP + Thioredoxin disulfide + H2O <=> Thioredoxin + CDP (R02024, EC 1.17.4.1). Catalysed by ribonucleoside-diphosphate reductase alpha chain: E6C72_03140.
6) dCDP <=> dCTP. ATP + dCDP <=> ADP + dCTP (R02326, EC 2.7.4.6). Catalysed by nucleoside-diphosphate kinase: E6C72_12095.
7) New starting compound: UDP <=> dUDP. dUDP + Thioredoxin disulfide + H2O <=> Thioredoxin + UDP (R02018, EC 1.17.4.1). Catalysed by ribonucleoside-diphosphate reductase alpha chain: E6C72_03140.
8) dUDP <=> dUTP. ATP + dUDP <=> ADP + dUTP (R02331, EC 2.7.4.6). Catalysed by nucleoside-diphosphate kinase: E6C72_12095.

## Reaction sequence 7
1) UDP <=> dUDP. Reaction R02018 (E6C72_03140), as in step 7 of reaction sequence 6.
2) dUDP <=> dUTP. Reaction R02331 (E6C72_12095), as in step 8 of reaction sequence 6.
3) dUTP => dUMP. dUTP + H2O <=> dUMP + Diphosphate (R02100, EC 3.6.1.23). Catalysed by dUTP diphosphatase: E6C72_05120.
4) dUMP => dTMP. 5,10-Methylenetetrahydrofolate + dUMP + NADPH + H+ <=> Tetrahydrofolate + dTMP + NADP+ (R06613, EC 2.1.1.148). Catalysed by thymidylate synthase (FAD): E6C72_12630.
5) dTMP => dTDP. ATP + dTMP <=> ADP + dTDP (R02094, EC 2.7.4.9). Catalysed by dTMP kinase: E6C72_12150.
6) dTDP <=> dTTP. ATP + dTDP <=> ADP + dTTP (R02093, EC 2.7.4.6). Catalysed by nucleoside-diphosphate kinase: E6C72_12095.

## Further reactions
- AMP => Adenine. AMP + H2O <=> Adenine + D-Ribose 5-phosphate (R00182, EC 3.2.2.4). Catalysed by AMP nucleosidase: E6C72_07890.
- Adenine <=> AMP. AMP + Diphosphate <=> Adenine + 5-Phospho-alpha-D-ribose 1-diphosphate (R00190, EC 2.4.2.7). Catalysed by adenine phosphoribosyltransferase: E6C72_29930.
- Adenine => Hypoxanthine. Adenine + H2O <=> Hypoxanthine + Ammonia (R01244, EC 3.5.4.2). Catalysed by adenine deaminase: ade (E6C72_29885).
- GMP => IMP. IMP + Ammonia + NADP+ <=> GMP + NADPH + H+ (R01134, EC 1.7.1.7). Catalysed by GMP reductase: E6C72_29150.
- dGTP => Deoxyguanosine. dGTP + H2O <=> Deoxyguanosine + Triphosphate (R01856, EC 3.1.5.1). Catalysed by dGTPase: E6C72_17170.
- dGMP => Deoxyguanosine. dGMP + H2O <=> Deoxyguanosine + Orthophosphate (R01968, EC 3.1.3.5, 3.1.3.89). Catalysed by 5'/3'-nucleotidase: surE; 5'-nucleotidase: E6C72_13430; 5'-nucleotidase / UDP-sugar diphosphatase: E6C72_20760.
- Deoxyguanosine <=> Guanine. Deoxyguanosine + Orthophosphate <=> Guanine + 2-Deoxy-D-ribose 1-phosphate (R01969, EC 2.4.2.1). Catalysed by purine-nucleoside phosphorylase: E6C72_17010.
- Guanine => GMP. GMP + Diphosphate <=> Guanine + 5-Phospho-alpha-D-ribose 1-diphosphate (R01229, EC 2.4.2.22). Catalysed by xanthine phosphoribosyltransferase: E6C72_05260.
- dGMP <=> dGDP. ATP + dGMP <=> ADP + dGDP (R02090, EC 2.7.4.8). Catalysed by guanylate kinase: E6C72_11345.
- Cytosine => Uracil. Cytosine + H2O <=> Uracil + Ammonia (R00974, EC 3.5.4.1). Catalysed by cytosine/creatinine deaminase: E6C72_14885, E6C72_16895.
- Uracil => UMP. UMP + Diphosphate <=> Uracil + 5-Phospho-alpha-D-ribose 1-diphosphate (R00966, EC 2.4.2.9). Catalysed by uracil phosphoribosyltransferase: E6C72_03010.
- UMP => Uridine. UMP + H2O <=> Uridine + Orthophosphate (R00963, EC 3.1.3.5). Catalysed by 5'/3'-nucleotidase: surE; 5'-nucleotidase / UDP-sugar diphosphatase: E6C72_20760.
- CMP => Cytidine. CMP + H2O <=> Cytidine + Orthophosphate (R00511, EC 3.1.3.5). Catalysed by 5'/3'-nucleotidase: surE; 5'-nucleotidase / UDP-sugar diphosphatase: E6C72_20760.
- CMP <=> CDP. ATP + CMP <=> ADP + CDP (R00512, EC 2.7.4.25). Catalysed by CMP/dCMP kinase: E6C72_03155.
- Cytidine => Uridine. Cytidine + H2O <=> Uridine + Ammonia (R01878, EC 3.5.4.5). Catalysed by cytidine deaminase: cdd (E6C72_17015).
- dUMP => dUDP. ATP + dUMP <=> ADP + dUDP (R02098, EC 2.7.4.9). Catalysed by dTMP kinase: E6C72_12150.
- dUMP => Deoxyuridine. dUMP + H2O <=> Deoxyuridine + Orthophosphate (R02102, EC 3.1.3.5, 3.1.3.89). Catalysed by 5'/3'-nucleotidase: surE; 5'-nucleotidase: E6C72_13430; 5'-nucleotidase / UDP-sugar diphosphatase: E6C72_20760.
- dCMP => Deoxycytidine. dCMP + H2O <=> Deoxycytidine + Orthophosphate (R01664, EC 3.1.3.5, 3.1.3.89). Catalysed by 5'/3'-nucleotidase: surE; 5'-nucleotidase: E6C72_13430; 5'-nucleotidase / UDP-sugar diphosphatase: E6C72_20760.
- dCMP <=> dCDP. ATP + dCMP <=> ADP + dCDP (R01665, EC 2.7.4.25). Catalysed by CMP/dCMP kinase: E6C72_03155.
- Deoxycytidine => Deoxyuridine. Deoxycytidine + H2O <=> Deoxyuridine + Ammonia (R02485, EC 3.5.4.5). Catalysed by cytidine deaminase: cdd.
- dCTP => dUTP. dCTP + H2O <=> dUTP + Ammonia (R02325, EC 3.5.4.13). Catalysed by dCTP deaminase: E6C72_00940.
- dTMP => Thymidine. dTMP + H2O <=> Thymidine + Orthophosphate (R01569, EC 3.1.3.5, 3.1.3.89). Catalysed by 5'/3'-nucleotidase: surE; 5'-nucleotidase: E6C72_13430; 5'-nucleotidase / UDP-sugar diphosphatase: E6C72_20760.
- Thymidine <=> Thymine. Thymidine + Orthophosphate <=> Thymine + 2-Deoxy-D-ribose 1-phosphate (R01570, EC 2.4.2.4). Catalysed by thymidine phosphorylase: deoA (E6C72_17000), E6C72_25995.
- dTTP => dTMP. dTTP + H2O <=> dTMP + Diphosphate (R11323, EC 3.6.1.9, 3.6.1.-). Catalysed by nucleoside triphosphate diphosphatase: mazG (E6C72_21070); nucleoside triphosphate pyrophosphatase: E6C72_04435, maf (E6C72_26615).
- Adenosine <=> Adenine. Adenosine + Orthophosphate <=> Adenine + alpha-D-Ribose 1-phosphate (R01561, EC 2.4.2.1). Catalysed by purine-nucleoside phosphorylase: E6C72_17010; purine-nucleoside/S-methyl-5'-thioadenosine phosphorylase / adenosine deaminase: pgeF.
- Xanthine => Xanthosine 5'-phosphate. Xanthosine 5'-phosphate + Diphosphate <=> Xanthine + 5-Phospho-alpha-D-ribose 1-diphosphate (R02142, EC 2.4.2.22). Catalysed by xanthine phosphoribosyltransferase: E6C72_05260.
- Xanthosine 5'-phosphate => Xanthosine. Xanthosine 5'-phosphate + H2O <=> Xanthosine + Orthophosphate (R02719, EC 3.1.3.5). Catalysed by 5'/3'-nucleotidase: surE; 5'-nucleotidase / UDP-sugar diphosphatase: E6C72_20760.
- Xanthosine <=> Xanthine. Xanthosine + Orthophosphate <=> Xanthine + alpha-D-Ribose 1-phosphate (R02297, EC 2.4.2.1). Catalysed by purine-nucleoside phosphorylase: E6C72_17010.
- ATP => AMP. ATP + H2O <=> AMP + Diphosphate (R00087, EC 3.6.1.9). Catalysed by nucleoside triphosphate diphosphatase: mazG.
- GTP => GMP. GTP + H2O <=> GMP + Diphosphate (R00426, EC 3.6.1.9). Catalysed by nucleoside triphosphate diphosphatase: mazG.
- UTP => UMP. UTP + H2O <=> UMP + Diphosphate (R00662, EC 3.6.1.9, 3.6.1.-). Catalysed by nucleoside triphosphate diphosphatase: mazG; nucleoside triphosphate pyrophosphatase: E6C72_04435, maf.
- CTP => CMP. CTP + H2O <=> CMP + Diphosphate (R00515, EC 3.6.1.9, 3.6.1.-). Catalysed by nucleoside triphosphate diphosphatase: mazG; nucleoside triphosphate pyrophosphatase: E6C72_04435, maf.
- XTP => Xanthosine 5'-phosphate. XTP + H2O <=> Xanthosine 5'-phosphate + Diphosphate (R02720, EC 3.6.1.66). Catalysed by XTP/dITP diphosphohydrolase: rdgB (E6C72_04515).
- dIDP <=> dITP. ATP + dIDP <=> ADP + dITP (R03530, EC 2.7.4.6). Catalysed by nucleoside-diphosphate kinase: E6C72_12095.
- dITP => 2'-Deoxyinosine 5'-phosphate. dITP + H2O <=> 2'-Deoxyinosine 5'-phosphate + Diphosphate (R03531, EC 3.6.1.66). Catalysed by XTP/dITP diphosphohydrolase: rdgB.
- 2'-Deoxyinosine 5'-phosphate => Deoxyinosine. 2'-Deoxyinosine 5'-phosphate + H2O <=> Deoxyinosine + Orthophosphate (R12958, EC 3.1.3.5, 3.1.3.89). Catalysed by 5'/3'-nucleotidase: surE; 5'-nucleotidase: E6C72_13430; 5'-nucleotidase / UDP-sugar diphosphatase: E6C72_20760.
- Deoxyinosine <=> Hypoxanthine. Deoxyinosine + Orthophosphate <=> Hypoxanthine + 2-Deoxy-D-ribose 1-phosphate (R02748, EC 2.4.2.1). Catalysed by purine-nucleoside phosphorylase: E6C72_17010.
- IDP <=> ITP. ATP + IDP <=> ADP + ITP (R00722, EC 2.7.4.6). Catalysed by nucleoside-diphosphate kinase: E6C72_12095.
- dAMP <=> dADP. ATP + dAMP <=> ADP + dADP (R01547, EC 2.7.4.3). Catalysed by adenylate kinase: E6C72_06975.
- dAMP => Deoxyadenosine. dAMP + H2O <=> Deoxyadenosine + Orthophosphate (R02088, EC 3.1.3.5, 3.1.3.89). Catalysed by 5'/3'-nucleotidase: surE; 5'-nucleotidase: E6C72_13430; 5'-nucleotidase / UDP-sugar diphosphatase: E6C72_20760.
- Deoxyadenosine => Deoxyinosine. Deoxyadenosine + H2O <=> Deoxyinosine + Ammonia (R02556, EC 3.5.4.4). Catalysed by adenosine deaminase: E6C72_05375.
- Deoxyadenosine <=> Adenine. Deoxyadenosine + Orthophosphate <=> Adenine + 2-Deoxy-D-ribose 1-phosphate (R02557, EC 2.4.2.1). Catalysed by purine-nucleoside phosphorylase: E6C72_17010.

The pathway described above: Nucleotide metabolism - Azospirillum sp. TSH100
KEGG pathway azs01232
Class: Pathway map

## Modules complete in this genome
- Adenine ribonucleotide biosynthesis, IMP => ADP,ATP (M00049)
- Guanine ribonucleotide biosynthesis, IMP => GDP,GTP (M00050)
- Pyrimidine ribonucleotide biosynthesis, UMP => UDP/UTP,CDP/CTP (M00052)
- Guanine ribonucleotide degradation, GMP => Urate (M00959)
- Adenine ribonucleotide degradation, AMP => Urate (M00958)
